Inositol phosphate metabolism in Escherichia coli O157:H7 str. EDL933
Subsystem of Path2Models BMID000000141006, a genome-scale metabolic model of Escherichia coli O157:H7 str. EDL933. It holds 2 reactions and 2 genes.
The model assigns no subsystems; reactions are grouped by the KEGG pathway of their KEGG reaction, so a group may be only a fragment of its pathway. Arrows are two-way because the pipeline did not curate directions.

- glycerone phosphate <-> D-glyceraldehyde 3-phosphate in the intracellular. D-glyceraldehyde-3-phosphate aldose-ketose-isomerase (EC 5.3.1.1), encoded by Z5464.
- H2O + 1D-myo-inositol hexakisphosphate <-> 1D-myo-inositol 1,2,3,5,6-pentakisphosphate(10-) + phosphate in the intracellular. myo-inositol-hexakisphosphate 4-phosphohydrolase (EC 3.1.3.26, 3.1.3.62), encoded by Z1397.